Cardiolipin Biosynthesis CL(10:0/17:0/i-17:0/i-20:0) (SMP0178530)

Organism: Homo sapiens
Category: Metabolic

Summary
Cardiolipin (CL) is an important component of the inner mitochondrial membrane where it constitutes about 20% of the total lipid composition. It is essential for the optimal function of numerous enzymes that are involved in mitochondrial energy metabolism (Wikipedia). Cardiolipin biosynthesis occurs mainly in the mitochondria, but there also exists an alternative synthesis route for CDP-diacylglycerol that takes place in the endoplasmic reticulum. This second route may supplement this pathway. All membrane-localized enzymes are coloured dark green in the image. First, dihydroxyacetone phosphate (or glycerone phosphate) from glycolysis is used by the cytosolic enzyme glycerol-3-phosphate dehydrogenase [NAD(+)] to synthesize sn-glycerol 3-phosphate. Second, the mitochondrial outer membrane enzyme glycerol-3-phosphate acyltransferase esterifies an acyl-group to the sn-1 position of sn-glycerol 3-phosphate to form 1-acyl-sn-glycerol 3-phosphate (lysophosphatidic acid or LPA). Third, the enzyme 1-acyl-sn-glycerol-3-phosphate acyltransferase converts LPA into phosphatidic acid (PA or 1,2-diacyl-sn-glycerol 3-phosphate) by esterifying an acyl-group to the sn-2 position of the glycerol backbone. PA is then transferred to the inner mitochondrial membrane to continue cardiolipin synthesis. Fourth, magnesium-dependent phosphatidate cytidylyltransferase catalyzes the conversion of PA into CDP-diacylglycerol. Fifth, CDP-diacylglycerol--glycerol-3-phosphate 3-phosphatidyltransferase synthesizes phosphatidylglycerophosphate (PGP). Sixth, phosphatidylglycerophosphatase and protein-tyrosine phosphatase dephosphorylates PGP to form phosphatidylglycerol (PG). Last, cardiolipin synthase catalyzes the synthesis of cardiolipin by transferring a phosphatidyl group from a second CDP-diacylglycerol to PG. It requires a divalent metal cation cofactor.

Reactions among these elements
1. Dihydroxyacetone phosphate + NADH => Glycerol 3-phosphate + NAD; catalysed by Glycerol-3-phosphate dehydrogenase [NAD(+)], cytoplasmic (GPD1)
2. Decanoyl-CoA + Glycerol 3-phosphate => Coenzyme A + LysoPA(10:0/0:0); catalysed by Glycerol-3-phosphate acyltransferase (GPAM), glycerol-3-phosphate acyltransferase
3. LysoPA(10:0/0:0) + Heptadecanoyl-CoA => Coenzyme A + PA(10:0/17:0); catalysed by 1-Acyl-sn-glycerol-3-phosphate acyltransferase epsilon

Proteins
Glycerol-3-phosphate dehydrogenase [NAD(+)], cytoplasmic (GPD1, P21695); 1-Acyl-sn-glycerol-3-phosphate acyltransferase epsilon (AGPAT5, Q9NUQ2); Phosphatidate cytidylyltransferase 2 (CDS2, O95674); CDP-diacylglycerol--glycerol-3-phosphate 3-phosphatidyltransferase, mitochondrial (PGS1, Q32NB8); Phosphatidylglycerophosphatase and protein-tyrosine phosphatase 1 (PTPMT1, Q8WUK0); Cardiolipin synthase (CRLS1, Q9UJA2); Glycerol-3-phosphate acyltransferase

Genes in the diagram
GPAM

Metabolites
CDP-DG(i-17:0/i-20:0); Coenzyme A; Cytidine monophosphate; Cytidine triphosphate; Decanoyl-CoA; Dihydroxyacetone phosphate; Glycerol 3-phosphate; Heptadecanoyl-CoA; Hydrogen Ion; LysoPA(10:0/0:0); NAD; NADH; PA(10:0/17:0); PG(16:0/16:0); Phosphate; Pyrophosphate; Water

References
PMID 16678169, PMID 21173190, PMID 22409430, PMID 18238778, PMID 16460752, PMID 24549054, PMID 7772607, PMID 14702039, PMID 17974005